Starch and sucrose metabolism in Carnobacterium maltaromaticum
Subsystem of Carnobacterium_maltaromaticum_A39_bc83_testmultiplegenomes (TheMEMOLab/SalmonMicrobialGenomeAtlas_SMGA), a genome-scale metabolic model of Carnobacterium maltaromaticum. It holds 6 reactions and 15 genes.
The model file names no subsystems; reactions are grouped by the subsystem or pathway that their identifiers have in BiGG, VMH, KEGG or MetaCyc, so a group may be only a fragment of its pathway.

1. cellobiose glucohydrolase (R_rxn00222), EC 3.2.1.21, 3.2.1.74
   H2O + Cellobiose -> 2 D-Glucose  (cytosol)
   Genes: Carnobacterium_maltaromaticum_A39_bc83__testmultiplegenomes.RAST.CDS.3844 or Carnobacterium_maltaromaticum_A39_bc83__testmultiplegenomes.RAST.CDS.489 or Carnobacterium_maltaromaticum_A39_bc83__testmultiplegenomes.RAST.CDS.488 or Carnobacterium_maltaromaticum_A39_bc83__testmultiplegenomes.RAST.CDS.3843 or Carnobacterium_maltaromaticum_A39_bc83__testmultiplegenomes.RAST.CDS.3852 or Carnobacterium_maltaromaticum_A39_bc83__testmultiplegenomes.RAST.CDS.2372 or Carnobacterium_maltaromaticum_A39_bc83__testmultiplegenomes.RAST.CDS.2373 or Carnobacterium_maltaromaticum_A39_bc83__testmultiplegenomes.RAST.CDS.2371 or Carnobacterium_maltaromaticum_A39_bc83__testmultiplegenomes.RAST.CDS.2374 or Carnobacterium_maltaromaticum_A39_bc83__testmultiplegenomes.RAST.CDS.490

2. alpha alpha Trehalose 6 phosphate phosphoglucohydrolase (R_rxn00606), EC 3.2.1.122, 3.2.1.93
   H2O + Alpha,alpha'-Trehalose 6-phosphate <-> D-Glucose + D-Glucose 6-phosphate  (cytosol)
   Genes: Carnobacterium_maltaromaticum_A39_bc83__testmultiplegenomes.RAST.CDS.4151

3. Maltose phosphate 1 beta D glucosyltransferase (R_rxn01132), EC 2.4.1.8
   Phosphate + Maltose <-> D-Glucose + Beta D Glucose 1 phosphate  (cytosol)
   Genes: Carnobacterium_maltaromaticum_A39_bc83__testmultiplegenomes.RAST.CDS.2777 or Carnobacterium_maltaromaticum_A39_bc83__testmultiplegenomes.RAST.CDS.2776

4. alpha alpha Trehalose orthophosphate beta D glucosyltransferase (R_rxn01966), EC 2.4.1.64
   Phosphate + Trehalose <-> D-Glucose + Beta D Glucose 1 phosphate  (cytosol)
   Genes: Carnobacterium_maltaromaticum_A39_bc83__testmultiplegenomes.RAST.CDS.2776 or Carnobacterium_maltaromaticum_A39_bc83__testmultiplegenomes.RAST.CDS.2777

5. beta D Glucose 1 phosphate 1 6 phosphomutase (R_rxn01967), EC 5.4.2.6
   Beta D Glucose 1 phosphate <-> Beta D glucose 6 phosphate  (cytosol)
   Genes: Carnobacterium_maltaromaticum_A39_bc83__testmultiplegenomes.RAST.CDS.2775

6. Maltose 6 phosphate 6 phosphoglucohydrolase (R_rxn00607), EC 3.2.1.122
   H2O + Maltose 6'-phosphate -> D-Glucose + D-Glucose 6-phosphate  (cytosol)
   Genes: Carnobacterium_maltaromaticum_A39_bc83__testmultiplegenomes.RAST.CDS.853

Genes: Carnobacterium_maltaromaticum_A39_bc83__testmultiplegenomes.RAST.CDS.3844, Carnobacterium_maltaromaticum_A39_bc83__testmultiplegenomes.RAST.CDS.489, Carnobacterium_maltaromaticum_A39_bc83__testmultiplegenomes.RAST.CDS.488, Carnobacterium_maltaromaticum_A39_bc83__testmultiplegenomes.RAST.CDS.3843, Carnobacterium_maltaromaticum_A39_bc83__testmultiplegenomes.RAST.CDS.3852, Carnobacterium_maltaromaticum_A39_bc83__testmultiplegenomes.RAST.CDS.2372, Carnobacterium_maltaromaticum_A39_bc83__testmultiplegenomes.RAST.CDS.2373, Carnobacterium_maltaromaticum_A39_bc83__testmultiplegenomes.RAST.CDS.2371, Carnobacterium_maltaromaticum_A39_bc83__testmultiplegenomes.RAST.CDS.2374, Carnobacterium_maltaromaticum_A39_bc83__testmultiplegenomes.RAST.CDS.490, Carnobacterium_maltaromaticum_A39_bc83__testmultiplegenomes.RAST.CDS.4151, Carnobacterium_maltaromaticum_A39_bc83__testmultiplegenomes.RAST.CDS.853, Carnobacterium_maltaromaticum_A39_bc83__testmultiplegenomes.RAST.CDS.2777, Carnobacterium_maltaromaticum_A39_bc83__testmultiplegenomes.RAST.CDS.2776, Carnobacterium_maltaromaticum_A39_bc83__testmultiplegenomes.RAST.CDS.2775